One subsystem of Rhodoluna (celawson87/reverseEcology), a genome-scale metabolic model of an organism or community that the file does not name: 10 reactions and 6 genes.
The model file names no subsystems; reactions are grouped by the subsystem or pathway that their identifiers have in BiGG, VMH, KEGG or MetaCyc, so a group may be only a fragment of its pathway.

1. ATP: 4-(Cytidine 5'-diphospho)-2-C-methyl-D-erythritol, EC 2.7.1.148
   ATP + 4--cytidine5-diphospho-2-C-methyl-D-erythritol <=> ADP + 2-phospho-4--cytidine5-diphospho-2-C-methyl-D-erythritol  (cytosol)
   Genes: Rhodoluna_CDS_2367

2. 2-Phospho-4-(cytidine 5'-diphospho)-2-C-methyl-D-erythritol, EC 4.6.1.12
   2-phospho-4--cytidine5-diphospho-2-C-methyl-D-erythritol <=> CMP + 2-C-methyl-D-erythritol2-4-cyclodiphosphate  (cytosol)
   Genes: Rhodoluna_CDS_1738

3. isopentenyl-diphosphate:NAD(P)+ oxidoreductase, EC 1.17.1.2
   NADPH + H+ + 1-Hydroxy-2-methyl-2-butenyl 4-diphosphate => H2O + NADP + Isopentenyldiphosphate  (cytosol)
   Genes: Rhodoluna_CDS_2335

4. trans,trans-Farnesyl-diphosphate:isopentenyl-diphosphate, EC 2.5.1.29
   Isopentenyldiphosphate + Farnesyldiphosphate => PPi + Geranylgeranyl diphosphate  (cytosol)
   Genes: Rhodoluna_CDS_1586 or Rhodoluna_CDS_2222

5. Geranyl-diphosphate:isopentenyl-diphosphate geranyltrans-transferase, EC 2.5.1.10
   Isopentenyldiphosphate + Geranyldiphosphate => PPi + Farnesyldiphosphate  (cytosol)
   Genes: Rhodoluna_CDS_1586 or unknown genes and Rhodoluna_CDS_2222 and unknown gene)

6. Dimethylallyl-diphosphate:isopentenyl-diphosphate, EC 2.5.1.1
   Isopentenyldiphosphate + DMAPP => PPi + Geranyldiphosphate  (cytosol)
   Genes: unknown genes and Rhodoluna_CDS_2222 and unknown gene

7. dimethyallyl diphosphate:NADP+ oxidoreductase, EC 1.17.1.2
   NADPH + H+ + 1-Hydroxy-2-methyl-2-butenyl 4-diphosphate => H2O + NADP + DMAPP  (cytosol)
   Genes: Rhodoluna_CDS_2335

8. 1-Deoxy-D-xylulose-5-phosphate isomeroreductase, EC 1.1.1.267
   NADP + 2-C-methyl-D-erythritol4-phosphate <=> NADPH + H+ + 1-deoxy-D-xylulose5-phosphate  (cytosol)
   Genes: Rhodoluna_CDS_1805

9. 1-hydroxy-2-methyl-2-(E)-butenyl 4-diphosphate reductase (ipdp), EC 1.17.1.2
   NADH + H+ + 1-Hydroxy-2-methyl-2-butenyl 4-diphosphate => H2O + NAD + Isopentenyldiphosphate  (cytosol)
   Genes: Rhodoluna_CDS_2335

10. 1-hydroxy-2-methyl-2-(E)-butenyl 4-diphosphate reductase (dmpp), EC 1.17.1.2
   NADH + H+ + 1-Hydroxy-2-methyl-2-butenyl 4-diphosphate => H2O + NAD + DMAPP  (cytosol)
   Genes: Rhodoluna_CDS_2335

Genes: Rhodoluna_CDS_1738, Rhodoluna_CDS_1586, Rhodoluna_CDS_2222, Rhodoluna_CDS_2367, Rhodoluna_CDS_2335, Rhodoluna_CDS_1805

Subsystem: Terpenoid backbone biosynthesis